C4 photosynthetic carbon assimilation cycle, PEPCK type in an organism or community that the file does not name
Subsystem of 370_genome (pavan-kumar-s/community_modelling), a genome-scale metabolic model of an organism or community that the file does not name. It holds 10 reactions and 4 genes.

1. L-Alanine:2-oxoglutarate aminotransferase (rxn00191_c0), EC 2.6.1.2
   2-Oxoglutarate + L-Alanine <-> Pyruvate + L-Glutamate  (cytosol)
   Genes: NODE_1_897619_896423

2. ATP:pyruvate,phosphate phosphotransferase (rxn00151_c0), EC 2.7.9.1
   Pyruvate + ATP + Phosphate -> 2 H+ + AMP + PPi + Phosphoenolpyruvate  (cytosol)

3. phosphate:oxaloacetate carboxy-lyase (adding phosphate;phosphoenolpyruvate-forming) (rxn00251_c0), EC 4.1.1.31
   CO2 + H2O + Phosphoenolpyruvate -> H+ + Phosphate + Oxaloacetate  (cytosol)
   Genes: NODE_3_414362_417037

4. L-Aspartate:2-oxoglutarate aminotransferase (rxn00260_c0), EC 2.6.1.1
   2-Oxoglutarate + L-Aspartate <-> L-Glutamate + Oxaloacetate  (cytosol)
   Genes: NODE_2_529718_528534 or NODE_3_447652_446558

5. L-Phenylalanine:2-oxoglutarate aminotransferase (rxn00493_c0), EC 2.6.1.1, 2.6.1.57, 2.6.1.27
   2-Oxoglutarate + L-Phenylalanine <-> L-Glutamate + Phenylpyruvate  (cytosol)
   Genes: NODE_2_529718_528534 or NODE_3_447652_446558

6. L-Tyrosine:2-oxoglutarate aminotransferase (rxn00527_c0), EC 2.6.1.1
   2-Oxoglutarate + L-Tyrosine <-> L-Glutamate + p-hydroxyphenylpyruvate  (cytosol)
   Genes: NODE_2_529718_528534 or NODE_3_447652_446558

7. L-Cysteine:2-oxoglutarate aminotransferase (rxn00647_c0), EC 2.6.1.1
   2-Oxoglutarate + L-Cysteine <-> L-Glutamate + Mercaptopyruvate  (cytosol)
   Genes: NODE_2_529718_528534 or NODE_3_447652_446558

8. L-Cysteate:2-oxoglutarate aminotransferase (rxn01757_c0), EC 2.6.1.1
   2-Oxoglutarate + L-Cysteate <-> L-Glutamate + 3-Sulfopyruvate  (cytosol)
   Genes: NODE_2_529718_528534 or NODE_3_447652_446558

9. 3-Sulfino-L-alanine:2-oxoglutarate aminotransferase (rxn01906_c0), EC 2.6.1.1
   2-Oxoglutarate + 3-Sulfinoalanine <-> L-Glutamate + 3-Sulfinopyruvate  (cytosol)
   Genes: NODE_2_529718_528534 or NODE_3_447652_446558

10. L-erythro-4-Hydroxyglutamate:2-oxoglutarate aminotransferase (rxn15507_c0), EC 2.6.1.1
   2-Oxoglutarate + (2S,4R)-2-amino-4-hydroxypentanedioate <-> L-Glutamate + (2R)-2-hydroxy-4-oxopentanedioate  (cytosol)
   Genes: NODE_2_529718_528534 or NODE_3_447652_446558